Alcanivorax-pacificus (paromita98/RECONSTRUCTION-OF-GENOME-SCALE-METABOLIC-MODEL): acetaldehyde biosynthesis II
Organism: Isoalcanivorax pacificus
4 reactions and 3 genes.

reaction | equation | compartment | EC | gene rule | PMID
pyruvate:thiamin diphosphate acetaldehydetransferase (decarboxylating) | H+ + Pyruvate + TPP -> CO2 + 2-Hydroxyethyl-ThPP | cytosol | 1.2.4.1 | (NZ_CP004387_1_1315113_1313485 or NZ_CP004387_1_705470_707179) and NZ_CP004387_1_707182_707664 | -
rxn00544 | TPP + Acetaldehyde <-> 2-Hydroxyethyl-ThPP | cytosol | 4.1.1.1 | - | -
pyruvate carboxy-lyase (acetaldehyde-forming) | H+ + Pyruvate -> CO2 + Acetaldehyde | cytosol | 4.1.1.1 | - | -
4-Methyl-2-oxopentanoate decarboxylase | H+ + 4MOP -> CO2 + 3-Methylbutanal | cytosol | 4.1.1.1 | - | -

Genes: NZ_CP004387_1_1315113_1313485, NZ_CP004387_1_705470_707179, NZ_CP004387_1_707182_707664